One subsystem of Path2Models BMID000000142763, a genome-scale metabolic model of Thermoplasmatales archaeon BRNA1: 1 reaction and 2 genes.
The model assigns no subsystems; reactions are grouped by the KEGG pathway of their KEGG reaction, so a group may be only a fragment of its pathway. Arrows are two-way because the pipeline did not curate directions.

reaction | equation | compartment | EC | gene rule | PMID
Acetyl-CoA:acetyl-CoA C-acetyltransferase | CoA + acetoacetyl-CoA(4-) <-> 2 acetyl-CoA(4-) | intracellular | 2.3.1.16, 2.3.1.9 | TALC_00595 or TALC_01574 | -

Genes: TALC_00595, TALC_01574

Subsystem: Tryptophan metabolism